One subsystem of AGORA2 Providencia stuartii FDAARGOS 87, a genome-scale metabolic model of Providencia stuartii FDAARGOS 87, version 2.01: 6 reactions and 8 genes.
Reactions are grouped by the subsystem they have in other AGORA2 strains.

reaction | equation | compartment | EC | gene rule | PMID
Sulfate adenyltransferase | ATP + GTP + H2O + sulfate → 5-adenylyl sulfate(2-) + GDP + phosphate + Diphosphate | cytoplasm | 2.7.7.4 | Providencia_stuartii_FDAARGOS_87__.RAST.CDS.1492 and Providencia_stuartii_FDAARGOS_87__.RAST.CDS.1491 | -
sulfite reductase (NADPH2) | 3 H2O + Hydrogen sulfide + 3 NADP+ ⇌ 5 H+ + 3 NADPH + Sulfite | cytoplasm | 1.8.2.2 | Providencia_stuartii_FDAARGOS_87__.RAST.CDS.1501 and Providencia_stuartii_FDAARGOS_87__.RAST.CDS.1500 | -
Thiosulfate Sulfurtransferase | hydrogen cyanide + thiosulfate(2-) ⇌ H+ + Sulfite + thiocyanate | cytoplasm | 2.8.1.1 | Providencia_stuartii_FDAARGOS_87__.RAST.CDS.2289 | -
FMN-dependent monooxygenase taurine | Reduced FMN + O2 + Taurine → Aminoacetaldehyde + FMN + H2O + H+ + Sulfite | cytoplasm | - | Providencia_stuartii_FDAARGOS_87__.RAST.CDS.674 | -
AMP,sulfite:thioredoxin-disulfide oxidoreductase(adenosine-5-phosphosulfate-forming) | H2O + Phosphoadenosine phosphosulfate + Reduced thioredoxin → AMP + 2 H+ + phosphate + Sulfite + Oxidized thioredoxin | cytoplasm | 1.8.4.10 | Providencia_stuartii_FDAARGOS_87__.RAST.CDS.1499 and unknown gene | -
Thioredoxin reductase (EC 1.8.1.9) | H+ + NADPH + Oxidized thioredoxin ⇌ NADP+ + Reduced thioredoxin | cytoplasm | 1.8.1.9 | Providencia_stuartii_FDAARGOS_87__.RAST.CDS.3871 | -

Genes: Providencia_stuartii_FDAARGOS_87__.RAST.CDS.1499, Providencia_stuartii_FDAARGOS_87__.RAST.CDS.1492, Providencia_stuartii_FDAARGOS_87__.RAST.CDS.1491, Providencia_stuartii_FDAARGOS_87__.RAST.CDS.1501, Providencia_stuartii_FDAARGOS_87__.RAST.CDS.1500, Providencia_stuartii_FDAARGOS_87__.RAST.CDS.674, Providencia_stuartii_FDAARGOS_87__.RAST.CDS.2289, Providencia_stuartii_FDAARGOS_87__.RAST.CDS.3871

Subsystem: Sulfur metabolism